# Cardiolipin Biosynthesis CL(20:3(11Z,14Z,17Z)/22:5(4Z,7Z,10Z,13Z,16Z)/22:6(4Z,7Z,10Z,13Z,16Z,19Z)/20:4(5Z,8Z,11Z,14Z)) (SMP0340347)

Organism: Mus musculus
Category: Metabolite Pathway / Metabolic

## Summary
Cardiolipin (CL) is an important component of the inner mitochondrial membrane where it constitutes about 20% of the total lipid composition. It is essential for the optimal function of numerous enzymes that are involved in mitochondrial energy metabolism (Wikipedia). Cardiolipin biosynthesis occurs mainly in the mitochondria, but there also exists an alternative synthesis route for CDP-diacylglycerol that takes place in the endoplasmic reticulum. This second route may supplement this pathway. All membrane-localized enzymes are coloured dark green in the image. First, dihydroxyacetone phosphate (or glycerone phosphate) from glycolysis is used by the cytosolic enzyme glycerol-3-phosphate dehydrogenase [NAD(+)] to synthesize sn-glycerol 3-phosphate. Second, the mitochondrial outer membrane enzyme glycerol-3-phosphate acyltransferase esterifies an acyl-group to the sn-1 position of sn-glycerol 3-phosphate to form 1-acyl-sn-glycerol 3-phosphate (lysophosphatidic acid or LPA). Third, the enzyme 1-acyl-sn-glycerol-3-phosphate acyltransferase converts LPA into phosphatidic acid (PA or 1,2-diacyl-sn-glycerol 3-phosphate) by esterifying an acyl-group to the sn-2 position of the glycerol backbone. PA is then transferred to the inner mitochondrial membrane to continue cardiolipin synthesis. Fourth, magnesium-dependent phosphatidate cytidylyltransferase catalyzes the conversion of PA into CDP-diacylglycerol. Fifth, CDP-diacylglycerol--glycerol-3-phosphate 3-phosphatidyltransferase synthesizes phosphatidylglycerophosphate (PGP). Sixth, phosphatidylglycerophosphatase and protein-tyrosine phosphatase dephosphorylates PGP to form phosphatidylglycerol (PG). Last, cardiolipin synthase catalyzes the synthesis of cardiolipin by transferring a phosphatidyl group from a second CDP-diacylglycerol to PG. It requires a divalent metal cation cofactor.

## Proteins
Glycerol-3-phosphate dehydrogenase [NAD(+)], cytoplasmic (Gpd1, P13707); Glycerol-3-phosphate dehydrogenase [NAD(+)], cytoplasmic (Gpd1, Q5DTS5); 1-Acyl-sn-glycerol-3-phosphate acyltransferase epsilon (Agpat5, Q9D1E8); 1-acyl-sn-glycerol-3-phosphate acyltransferase epsilon (Agpat5, Q8CGN6); Phosphatidate cytidylyltransferase 2 (Cds2, Q99L43); Phosphatidate cytidylyltransferase 2 (Cds2, Q6NSU1); CDP-diacylglycerol--glycerol-3-phosphate 3-phosphatidyltransferase, mitochondrial (Pgs1, Q8BHF7); CDP-diacylglycerol--glycerol-3-phosphate 3-phosphatidyltransferase, mitochondrial (Pgs1, Q8R4R7); Phosphatidylglycerophosphatase and protein-tyrosine phosphatase 1 (Ptpmt1, Q66GT5); Phosphatidylglycerophosphatase and protein-tyrosine phosphatase 1 (Ptpmt1, Q9D622); Glycerol-3-phosphate acyltransferase; Cardiolipin synthase

## Genes in the diagram
Gpam, Crls1

## Metabolites
CDP-DG(22:6(4Z,7Z,10Z,13Z,16Z,19Z)/20:4(5Z,8Z,11Z,14Z)); Coenzyme A; Cytidine monophosphate; Cytidine triphosphate; Dihydroxyacetone phosphate; Eicosatrienoyl-CoA; Glycerol 3-phosphate; Hydrogen Ion; NAD; NADH; Osbondoyl-CoA; PG(16:0/16:0); Phosphate; Pyrophosphate; Water

## Reactions among these elements
1. Dihydroxyacetone phosphate + NADH => Glycerol 3-phosphate + NAD; catalysed by Glycerol-3-phosphate dehydrogenase [NAD(+)], cytoplasmic (Gpd1)

## References
PMID 3027100, PMID 3755721, PMID 3015943, PMID 1721057, PMID 16682971, PMID 16141072